Glycolysis / Gluconeogenesis in an organism or community that the file does not name
Subsystem of AalgeraePRA109 (maureencarey/paradigm), a genome-scale metabolic model of an organism or community that the file does not name. It holds 14 reactions and 21 genes.
The model file names no subsystems; reactions are grouped by the subsystem or pathway that their identifiers have in BiGG, VMH, KEGG or MetaCyc, so a group may be only a fragment of its pathway.

reaction | equation | compartment | EC | gene rule | PMID
ENO: Enolase | D-Glycerate 2-phosphate -> H2O + Phosphoenolpyruvate | cytoplasm | 4.2.1.11 | H311_03203-t26_1-p1 or H311_04705-t26_1-p1 or H311_05031-t26_1-p1 | -
PYK: Pyruvate kinase | ADP + H+ + Phosphoenolpyruvate -> ATP + Pyruvate | cytoplasm | 2.7.1.40 | H311_00091-t26_1-p1 or H311_02573-t26_1-p1 | -
PGM: Phosphoglycerate mutase | D-Glycerate 2-phosphate -> 3-Phospho-D-glycerate | cytoplasm | 5.4.2.1, 5.4.2.12, 5.4.2.11 | H311_04798-t26_1-p1 or H311_04808-t26_1-p1 | -
PGK: Phosphoglycerate kinase | 3-Phospho-D-glycerate + ATP -> 3-Phospho-D-glyceroyl phosphate + ADP | cytoplasm | 2.7.2.3 | H311_00479-t26_1-p1 or H311_03696-t26_1-p1 or H311_04494-t26_1-p1 | -
ALCD2y: Alcohol dehydrogenase (ethanol, NADP) | Ethanol + NADP+ -> Acetaldehyde + H+ + NADPH | cytoplasm | 1.1.1.2, 1.1.1.71 | H311_01597-t26_1-p1 | -
PGI: Glucose-6-phosphate isomerase | D-Glucose 6-phosphate -> D-Fructose 6-phosphate | cytoplasm | 5.3.1.9 | H311_00612-t26_1-p1 or H311_00613-t26_1-p1 or H311_01824-t26_1-p1 | -
PFK: Phosphofructokinase | ATP + D-Fructose 6-phosphate -> ADP + D-Fructose 1,6-bisphosphate + H+ | cytoplasm | 2.7.1.11 | (H311_02787-t26_1-p1 and H311_02787-t26_1-p1) or H311_04043-t26_1-p1 | -
FBA: Fructose-bisphosphate aldolase | D-Fructose 1,6-bisphosphate <-> Dihydroxyacetone phosphate + Glyceraldehyde 3-phosphate | cytoplasm | 4.1.2.13 | - | -
TPI: Triose-phosphate isomerase | Dihydroxyacetone phosphate -> Glyceraldehyde 3-phosphate | cytoplasm | 5.3.1.1 | H311_04494-t26_1-p1 or H311_04832-t26_1-p1 or H311_05213-t26_1-p1 | -
GAPD: Glyceraldehyde-3-phosphate dehydrogenase | Glyceraldehyde 3-phosphate + NAD+ + Phosphate -> 3-Phospho-D-glyceroyl phosphate + H+ + NADH | cytoplasm | 1.2.1.59, 1.2.1.12 | H311_04460-t26_1-p1 or H311_04779-t26_1-p1 | -
PFK_ppi: Phosphofructokinase (ppi-dependent | D-Fructose 6-phosphate + Diphosphate -> D-Fructose 1,6-bisphosphate + H+ + Phosphate | cytoplasm | 2.7.1.90 | - | -
FBAfc: Fructose-bisphosphate aldolase, flagellar | Beta-D-Fructose 1,6-bisphosphate -> Dihydroxyacetone phosphate + Glyceraldehyde 3-phosphate | cytoplasm | 4.1.2.13 | H311_02213-t26_1-p1 | -
FBAhc: Fructose-bisphosphate aldolase | Beta-D-Fructose 1,6-bisphosphate -> Dihydroxyacetone phosphate + Glyceraldehyde 3-phosphate | cytoplasm | 4.1.2.13 | H311_02213-t26_1-p1 | -
FBAmc: Fructose-bisphosphate aldolase, mitochondria | Beta-D-Fructose 1,6-bisphosphate -> Dihydroxyacetone phosphate + Glyceraldehyde 3-phosphate | cytoplasm | 4.1.2.13 | H311_02213-t26_1-p1 | -